Path2Models BMID000000140747: Reactions with no subsystem (part 3 of 5)
Organism: Geobacter lovleyi (strain ATCC BAA-1151 / DSM 17278 / SZ)
715 reactions and 530 genes.

288. MNXR64075_i, EC 1.1.1.100
   H(+) + a cis,cis-delta11,23-3-oxo-C42:2-[acp] + NADPH ⇌ a cis,cis-delta11,23-3-hydroxyC42:2-[acp] + NADP(+)  (intracellular)
   Genes: MetaCyc_GH32_1969_MONOMER

289. MNXR23874_i, EC 1.1.1.100
   H(+) + NADPH + a 3-oxo-dodecanoyl-[acp] ⇌ a (R)-3-hydroxydodecanoyl-[acp] + NADP(+)  (intracellular)
   Genes: MetaCyc_GH32_1969_MONOMER

290. MNXR23875_i, EC 4.2.1.59
   H2O + a trans dodec-2-enoyl-[acp] ⇌ a (R)-3-hydroxydodecanoyl-[acp]  (intracellular)

291. MNXR64058_i, EC 1.1.1.100
   H(+) + a cis,cis-delta5,17-3-oxo-C36:2-[acp] + NADPH ⇌ a cis,cis-delta5,17-3-hydroxyC36:2[acp] + NADP(+)  (intracellular)
   Genes: MetaCyc_GH32_1969_MONOMER

292. MNXR64025_i, EC 1.1.1.100
   H(+) + a cis,cis-delta17,35-3-oxo-C54:2-[acp] + NADPH ⇌ a cis,cis-delta17,35-3-hydroxyC54:2-[acp] + NADP(+)  (intracellular)
   Genes: MetaCyc_GH32_1969_MONOMER

293. MNXR23871_i, EC 1.1.1.100
   H(+) + NADPH + a 3-oxo-decanoyl-[acp] ⇌ NADP(+) + an (R)-3-hydroxydecanoyl-[acp]  (intracellular)
   Genes: MetaCyc_GH32_1969_MONOMER

294. MNXR20342_i, EC 4.2.1.59
   H2O + a trans-Δ2-decenoyl-[acp] ⇌ an (R)-3-hydroxydecanoyl-[acp]  (intracellular)
   Genes: MetaCyc_GH32_2226_MONOMER

295. MNXR64037_i, EC 1.1.1.100
   H(+) + a cis,cis-delta9,21-3-oxo-C40:2-[acp] + NADPH ⇌ a cis,cis-delta9,21-3-hydroxyC40:2-[acp] + NADP(+)  (intracellular)
   Genes: MetaCyc_GH32_1969_MONOMER

296. MNXR23868_i, EC 1.1.1.100
   H(+) + NADPH + a 3-oxo-octanoyl-[acp] ⇌ a (R)-3-hydroxyoctanoyl-[acp] + NADP(+)  (intracellular)
   Genes: MetaCyc_GH32_1969_MONOMER

297. MNXR20007_i, EC 4.2.1.59
   H2O + a trans oct-2-enoyl-[acp] ⇌ a (R)-3-hydroxyoctanoyl-[acp]  (intracellular)

298. aldehyde:NADP+ oxidoreductase, EC 1.2.1.4, 1.2.1.5
   H2O + aldehyde + NADP(+) ⇌ 2 H(+) + NADPH + fatty acid anion  (intracellular)
   Genes: MetaCyc_GH32_921_MONOMER or MetaCyc_GH32_2919_MONOMER
   KEGG R00634

299. 1,2-Diacyl-sn-glycerol acylhydrolase, EC 3.1.1.-, 3.1.1.3
   H2O + 1,2-diacyl-sn-glycerol ⇌ H(+) + 2-acylglycerol + fatty acid anion  (intracellular)
   KEGG R02688

300. MNXR63184_i
   2-acylglycerol ⇌ a monoacylglycerol  (intracellular)

301. Monocarboxylic acid amide amidohydrolase, EC 3.5.1.4
   H2O + monocarboxylic acid amide ⇌ H(+) + NH4(+) + fatty acid anion  (intracellular)
   Genes: MetaCyc_GH32_3243_MONOMER
   KEGG R03909

302. MNXR63417_i, EC 3.1.2.14
   H2O + acyl-[acyl-carrier protein] ⇌ fatty acid anion + holo-[acyl-carrier protein]  (intracellular)
   Genes: MetaCyc_GH32_2406_MONOMER

303. N-Acyl-L-aspartate amidohydrolase, EC 3.5.1.15
   H2O + N-acyl-L-aspartic acid ⇌ L-aspartate(1-) + fatty acid anion  (intracellular)
   Genes: MetaCyc_GH32_645_MONOMER or MetaCyc_GH32_646_MONOMER
   KEGG R00546

304. MNXR20784_i, EC 6.3.4.5
   H(+) + canavaninosuccinate + diphosphate(3-) + AMP ⇌ O-ureidohomoserine + ATP + L-aspartate(1-)  (intracellular)
   Genes: MetaCyc_GH32_3198_MONOMER

305. MNXR23556_i, EC 2.1.3.-
   carbamoyl phosphate(2-) + L-canaline ⇌ O-ureidohomoserine + phosphate  (intracellular)
   Genes: MetaCyc_GH32_3199_MONOMER

306. acyl-ACP:sn-glycerol-3-phosphate 1-O-acyltransferase, EC 2.3.1.15
   sn-glycerol 3-phosphate(2-) + acyl-[acyl-carrier protein] ⇌ 1-acyl-sn-glycerol 3-phosphate + holo-[acyl-carrier protein]  (intracellular)
   Genes: MetaCyc_GH32_1973_MONOMER
   KEGG R09380

307. MNXR63931_i, EC 2.3.1.51
   a 1,2-diacylglycerol-3-phosphate + holo-[acyl-carrier protein] ⇌ 1-acyl-sn-glycerol 3-phosphate + a 2,3,4-saturated fatty acyl-[acp]  (intracellular)
   Genes: MetaCyc_GH32_3464_MONOMER

308. acyl-ACP:1-acyl-sn-glycerol-3-phosphate 2-O-acyltransferase, EC 2.3.1.51
   a 1,2-diacylglycerol-3-phosphate + holo-[acyl-carrier protein] ⇌ 1-acyl-sn-glycerol 3-phosphate + acyl-[acyl-carrier protein]  (intracellular)
   Genes: MetaCyc_GH32_3464_MONOMER
   KEGG R09381

309. RXN-13835
   acyl-[acyl-carrier protein] + a reduced flavodoxin + dioxygen ⇌ a 7-hydroxy-long-chain acyl-[acp]: + an oxidized flavodoxin + H2O  (intracellular)

310. RXN-13836
   a 7-hydroxy-long-chain acyl-[acp]: + a reduced flavodoxin + dioxygen ⇌ a 7,8-dihydroxy-long-chain acyl-[acp]: + an oxidized flavodoxin + H2O  (intracellular)

311. MNXR62120_i
   H2O + 2'-deoxyribonucleoside triphosphate + an oxidized flavodoxin ⇌ a reduced flavodoxin + ribonucleoside triphosphate  (intracellular)
   Genes: MetaCyc_GH32_1805_MONOMER

312. MNXR24365_i
   H2O + dATP + an oxidized flavodoxin ⇌ ATP + a reduced flavodoxin  (intracellular)

313. MNXR24366_i
   H2O + dGTP(3-) + an oxidized flavodoxin ⇌ a reduced flavodoxin + GTP  (intracellular)

314. ATP:nucleoside-diphosphate phosphotransferase, EC 2.7.4.6
   H(+) + ATP + ribonucleoside diphosphate ⇌ ribonucleoside triphosphate + ADP  (intracellular)
   Genes: MetaCyc_GH32_3664_MONOMER
   KEGG R00331

315. MNXR14612_i, EC 2.7.7.48, 2.7.7.6
   diphosphate(3-) + RNA ⇌ RNA + ribonucleoside triphosphate  (intracellular)
   Genes: MetaCyc_GH32_1357_MONOMER or MetaCyc_GH32_1358_MONOMER or MetaCyc_GH32_1391_MONOMER

316. MNXR17217_i, EC 2.7.7.56, 2.7.7.8
   RNA + ribonucleoside diphosphate ⇌ RNA + phosphate  (intracellular)
   Genes: MetaCyc_GH32_2068_MONOMER or MetaCyc_GH32_1699_MONOMER

317. MNXR61508_i, EC 2.3.1.41
   CO(2) + a 3-oxoacyl-[acp] + holo-[acyl-carrier protein] ⇌ a malonyl-[acp] + acyl-[acyl-carrier protein]  (intracellular)
   Genes: MetaCyc_GH32_1560_MONOMER or MetaCyc_GH32_1967_MONOMER or MetaCyc_GH32_2227_MONOMER or MetaCyc_GH32_2228_MONOMER or MetaCyc_GH32_2305_MONOMER or MetaCyc_GH32_419_MONOMER or MetaCyc_GH32_1972_MONOMER or MetaCyc_GH32_2447_MONOMER or MetaCyc_GH32_2457_MONOMER

318. MNXR64020_i, EC 2.3.1.41
   a cis-delta11-3-oxo-C30:1-[acp] + CO(2) + holo-[acyl-carrier protein] ⇌ a cis-delta9-C28:1-[acp] + a malonyl-[acp]  (intracellular)
   Genes: MetaCyc_GH32_419_MONOMER or MetaCyc_GH32_1972_MONOMER or MetaCyc_GH32_2447_MONOMER or MetaCyc_GH32_2457_MONOMER

319. MNXR64045_i, EC 2.3.1.41
   a cis-delta5-C24:1-[acp] + a malonyl-[acp] ⇌ a cis-delta7-3-oxo-C26:1-[acp] + CO(2) + holo-[acyl-carrier protein]  (intracellular)
   Genes: MetaCyc_GH32_419_MONOMER or MetaCyc_GH32_1972_MONOMER or MetaCyc_GH32_2447_MONOMER or MetaCyc_GH32_2457_MONOMER

320. MNXR64052_i, EC 1.1.1.100
   H(+) + a cis-delta7-3-oxo-C26:1-[acp] + NADPH ⇌ a cis-delta7-3-hydroxyC26:1-[acp] + NADP(+)  (intracellular)
   Genes: MetaCyc_GH32_1969_MONOMER

321. MNXR64011_i, EC 1.1.1.100
   H(+) + a cis,cis-delta13,31-3-oxo-C50:2-[acp] + NADPH ⇌ a cis,cis-delta13,31-3-hydroxy C50:2-[acp] + NADP(+)  (intracellular)
   Genes: MetaCyc_GH32_1969_MONOMER

322. MNXR23878_i, EC 1.1.1.100
   H(+) + NADPH + a 3-oxo-myristoyl-[acp] ⇌ NADP(+) + an (3R)-3-hydroxymyristoyl-[acp]  (intracellular)
   Genes: MetaCyc_GH32_1969_MONOMER

323. MNXR23879_i, EC 4.2.1.59
   H2O + a trans tetradec-2-enoyl-[acp] ⇌ an (3R)-3-hydroxymyristoyl-[acp]  (intracellular)
   Genes: MetaCyc_GH32_772_MONOMER or MetaCyc_GH32_1970_MONOMER

324. MNXR38093_i, EC 2.3.1.191
   H(+) + UDP-2,3-bis(3-hydroxytetradecanoyl)-D-glucosamine(2-) + holo-[acyl-carrier protein] ⇌ UDP-3-O-[(3R)-3-hydroxytetradecanoyl]-D-glucosamine(1-) + an (3R)-3-hydroxymyristoyl-[acp]  (intracellular)
   Genes: MetaCyc_GH32_771_MONOMER

325. RXN-14023
   glycolaldehyde + H(+) + NADPH ⇌ ethylene glycol + NADP(+)  (intracellular)
   Genes: MetaCyc_GH32_921_MONOMER or MetaCyc_GH32_2919_MONOMER

326. MNXR64073_i, EC 1.1.1.100
   H(+) + a cis,cis-delta9,27-3-oxo-C46:2-[acp] + NADPH ⇌ a cis,cis-delta9,27-3-hydroxyC46:2-[acp] + NADP(+)  (intracellular)
   Genes: MetaCyc_GH32_1969_MONOMER

327. MNXR64065_i, EC 1.1.1.100
   H(+) + a cis,cis-delta15,27-3-oxo-C46:2-[acp] + NADPH ⇌ a cis,cis-delta15,27-3-hydroxyC46:2-[acp] + NADP(+)  (intracellular)
   Genes: MetaCyc_GH32_1969_MONOMER

328. MNXR64059_i, EC 1.1.1.100
   H(+) + a cis,cis-delta19,37-3-oxo-C56:2-[acp] + NADPH ⇌ a cis,cis-delta19,37-3-hydroxy-C56:2-[acp] + NADP(+)  (intracellular)
   Genes: MetaCyc_GH32_1969_MONOMER

329. MNXR64051_i, EC 1.1.1.100
   H(+) + a cis-delta15-3-oxo-C34:1-[acp] + NADPH ⇌ a cis-delta15-3-hydroxyC34:1-[acp] + NADP(+)  (intracellular)
   Genes: MetaCyc_GH32_1969_MONOMER

330. MNXR64039_i, EC 1.1.1.100
   H(+) + a cis-delta13-3-oxo-C32:1-[acp] + NADPH ⇌ a cis-delta13-3-hydroxyC32:1-[acp] + NADP(+)  (intracellular)
   Genes: MetaCyc_GH32_1969_MONOMER

331. MNXR23888_i, EC 1.1.1.100
   H(+) + a 3-oxo-petroslinoyl-[acp] + NADPH ⇌ a (R)-3-hydroxypetroselinoyl-[acp] + NADP(+)  (intracellular)
   Genes: MetaCyc_GH32_1969_MONOMER

332. MNXR19616_i, EC 1.1.1.100
   H(+) + NADPH + a 3-oxoacyl-[acp] ⇌ NADP(+) + a (3R)-3-hydroxyacyl-[acyl-carrier protein]  (intracellular)
   Genes: MetaCyc_GH32_1969_MONOMER

333. MNXR19611_i, EC 4.2.1.59
   H2O + a trans-2-enoyl-[acyl-carrier protein] ⇌ a (3R)-3-hydroxyacyl-[acyl-carrier protein]  (intracellular)

334. MNXR21506_i, EC 1.1.1.100
   H(+) + a 3-oxo-glutaryl-[acp] methyl ester + NADPH ⇌ a 3R-hydroxyglutaryl-[acp] methyl ester + NADP(+)  (intracellular)

335. MNXR21507_i, EC 4.2.1.59
   a 3R-hydroxyglutaryl-[acp] methyl ester ⇌ an enoylglutaryl-[acp] methyl ester + H2O  (intracellular)

336. MNXR62989_i, EC 1.1.1.100
   H(+) + NADPH + 3-oxo-docosapentaenoyl-CoA ⇌ NADP(+) + 3-hydroxy-docosapentaenoyl-CoA  (intracellular)
   Genes: MetaCyc_GH32_1969_MONOMER

337. MNXR63636_i, EC 1.2.1.76
   H(+) + NADPH + succinyl-CoA ⇌ CoA + 4-oxobutanoate + NADP(+)  (intracellular)
   Genes: MetaCyc_GH32_1717_MONOMER or MetaCyc_GH32_2816_MONOMER

338. NADPH:acceptor oxidoreductase, EC 1.6.99.1, 1.6.99.6
   H(+) + NADPH + an oxidized electron acceptor ⇌ AH2 + NADP(+)  (intracellular)
   Genes: MetaCyc_GH32_1461_MONOMER
   KEGG R00282

339. MNXR62671_i, EC 1.3.99.-
   AH2 + 3-oxocholest-4,24-dien-26-oyl-CoA ⇌ 3-oxocholest-4-en-26-oyl-CoA + an oxidized electron acceptor  (intracellular)

340. MNXR62670_i, EC 6.2.1.3
   2 H(+) + 3-oxocholest-4-en-26-oate + CoA + ATP ⇌ diphosphate(3-) + AMP + 3-oxocholest-4-en-26-oyl-CoA  (intracellular)
   Genes: MetaCyc_GH32_3468_MONOMER

341. MNXR64146_i, EC 6.2.1.-
   diphosphate(3-) + AMP + a (R)-2-hydroxy straight chain 2,3,4-saturated fatty acyl CoA ⇌ CoA + ATP + a (R)-2-hydroxy straight chain 2,3,4-saturated fatty acid  (intracellular)

342. diphosphate phosphohydrolase, EC 3.6.1.1
   H(+) + 2 phosphate ⇌ diphosphate(3-) + H2O  (intracellular)
   Genes: MetaCyc_GH32_836_MONOMER or MetaCyc_GH32_2662_MONOMER
   KEGG R00004

343. GTP:GTP guanylyltransferase, EC 2.7.7.65
   2 diphosphate(3-) + c-di-GMP(2-) ⇌ 2 GTP  (intracellular)
   Genes: MetaCyc_GH32_45_MONOMER or MetaCyc_GH32_812_MONOMER or MetaCyc_GH32_1168_MONOMER or MetaCyc_GH32_1316_MONOMER or MetaCyc_GH32_1809_MONOMER or MetaCyc_GH32_2085_MONOMER or MetaCyc_GH32_2145_MONOMER or MetaCyc_GH32_2502_MONOMER or MetaCyc_GH32_2718_MONOMER or MetaCyc_GH32_3097_MONOMER or MetaCyc_GH32_3369_MONOMER or MetaCyc_GH32_3492_MONOMER
   KEGG R08057

344. MNXR22341_i, EC 6.2.1.3
   diphosphate(3-) + AMP + 3-[(3aS,4S,7aS)-7a-methyl-1,5-dioxo-octahydro-1H-inden-4-yl]propanoyl-CoA ⇌ CoA + ATP + 9,17-dioxo-1,2,3,4,10,19-hexanorandrostan-5-oate  (intracellular)
   Genes: MetaCyc_GH32_3468_MONOMER

345. RXN66-484
   pristanate + CoA + ATP ⇌ pristanoyl-CoA + diphosphate(3-) + AMP  (intracellular)
   Genes: MetaCyc_GH32_3468_MONOMER

346. RXN66-480
   phytenate: C20H37O2 + ATP + CoA ⇌ phytenoyl-CoA: C41H68N7O17P3S + AMP + diphosphate(3-)  (intracellular)
   Genes: MetaCyc_GH32_3468_MONOMER

347. MNXR64149_i, EC 6.2.1.-
   diphosphate(3-) + AMP + a straight chain 2,3,4-saturated fatty acyl CoA ⇌ CoA + ATP + a straight chain 2,3,4-saturated fatty acid  (intracellular)
   Genes: MetaCyc_GH32_3468_MONOMER

348. MNXR64148_i, EC 1.2.1.-
   H2O + fatty aldehyde + NAD(+) ⇌ 2 H(+) + NADH(2-) + a straight chain 2,3,4-saturated fatty acid  (intracellular)

349. MNXR23951_i, EC 1.3.1.9
   H(+) + NADH(2-) + a trans-Δ2-decenoyl-[acp] ⇌ a decanoyl-[acp] + NAD(+)  (intracellular)

350. MNXR37883_i, EC 2.3.1.41
   CO(2) + a 3-oxo-dodecanoyl-[acp] + holo-[acyl-carrier protein] ⇌ a decanoyl-[acp] + a malonyl-[acp]  (intracellular)
   Genes: MetaCyc_GH32_1560_MONOMER or MetaCyc_GH32_1967_MONOMER or MetaCyc_GH32_2227_MONOMER or MetaCyc_GH32_2228_MONOMER or MetaCyc_GH32_2305_MONOMER

351. MNXR63795_i, EC 2.3.1.41
   H(+) + a decanoyl-[acp] + malonyl-CoA ⇌ CoA + CO(2) + a 3-oxo-dodecanoyl-[acp]  (intracellular)
   Genes: MetaCyc_GH32_1560_MONOMER or MetaCyc_GH32_1967_MONOMER or MetaCyc_GH32_2227_MONOMER or MetaCyc_GH32_2228_MONOMER or MetaCyc_GH32_2305_MONOMER or MetaCyc_GH32_419_MONOMER or MetaCyc_GH32_1972_MONOMER or MetaCyc_GH32_2447_MONOMER or MetaCyc_GH32_2457_MONOMER

352. MNXR61836_i, EC 2.3.1.37
   H(+) + glycine + succinyl-CoA ⇌ CoA + CO(2) + 5-aminolevulinate  (intracellular)
   Genes: MetaCyc_GH32_1687_MONOMER

353. MNXR24112_i, EC 1.2.4.1
   H(+) + pyruvate + a [pyruvate dehydrogenase E2 protein] N6-lipoyl-L-lysine ⇌ CO(2) + a [pyruvate dehydrogenase E2 protein] N6-S-acetyldihydrolipoyl-L-lysine  (intracellular)

354. MNXR62612_i
   Thiamine diphosphate + a [pyruvate dehydrogenase E2 protein] N6-S-acetyldihydrolipoyl-L-lysine ⇌ a [pyruvate dehydrogenase E2 protein] N6-lipoyl-L-lysine + 2-Hydroxyethyl-ThPP  (intracellular)

355. MNXR24110_i, EC 1.8.1.4
   H(+) + NADH(2-) + a [pyruvate dehydrogenase E2 protein] N6-lipoyl-L-lysine ⇌ a [pyruvate dehydrogenase E2 protein] N6-dihydrolipoyl-L-lysine + NAD(+)  (intracellular)
   Genes: MetaCyc_GH32_1630_MONOMER

356. MNXR24111_i, EC 2.3.1.12
   CoA + a [pyruvate dehydrogenase E2 protein] N6-S-acetyldihydrolipoyl-L-lysine ⇌ a [pyruvate dehydrogenase E2 protein] N6-dihydrolipoyl-L-lysine + acetyl-CoA(4-)  (intracellular)

357. MNXR22346_i, EC 3.1.2.-
   H2O + 3-[(3aS,4S,5R,7aS)-5-hydroxy-7a-methyl-1-oxo-octahydro-1H-inden-4-yl]-3-oxopropanoyl-CoA ⇌ H(+) + 3-[(3aS,4S,5R,7aS)-5-hydroxy-7a-methyl-1-oxo-octahydro-1H-indene-4-carboxylate + acetyl-CoA(4-)  (intracellular)

358. MNXR55229_i
   3 H(+) + acetyl-CoA(4-) + 3-hydroxyadipyl-CoA ⇌ CoA + 2-[(1R,6S)-1,6-dihydroxycyclohexa-2,4-dien-1-yl]acetyl-coA + 2 H2O  (intracellular)
   Genes: MetaCyc_GH32_2950_MONOMER

359. MNXR22325_i, EC 2.3.1.16
   CoA + 3,22-dioxochol-4-en-24-oyl-CoA ⇌ acetyl-CoA(4-) + 3-oxo-23,24-bisnorchol-4-en-22-oyl-CoA  (intracellular)

360. MNXR61995_i, EC 2.3.1.16
   CoA + 3-oxo-fatty acyl-CoA(4-) ⇌ acetyl-CoA(4-) + a 2,3,4-saturated fatty acyl CoA  (intracellular)

361. MNXR61858_i, EC 6.2.1.3
   diphosphate(3-) + AMP + a 2,3,4-saturated fatty acyl CoA ⇌ CoA + ATP + a 2,3,4-saturated fatty acid  (intracellular)
   Genes: MetaCyc_GH32_3468_MONOMER

362. MNXR64144_i, EC 1.2.1.-
   H2O + fatty aldehyde + NAD(+) ⇌ 2 H(+) + NADH(2-) + a 2,3,4-saturated fatty acid  (intracellular)

363. MNXR23950_i, EC 1.3.1.9
   H(+) + NADH(2-) + a trans oct-2-enoyl-[acp] ⇌ an octanoyl-[acp] + NAD(+)  (intracellular)

364. MNXR63794_i, EC 2.3.1.41
   H(+) + an octanoyl-[acp] + malonyl-CoA ⇌ CoA + CO(2) + a 3-oxo-decanoyl-[acp]  (intracellular)
   Genes: MetaCyc_GH32_1560_MONOMER or MetaCyc_GH32_1967_MONOMER or MetaCyc_GH32_2227_MONOMER or MetaCyc_GH32_2228_MONOMER or MetaCyc_GH32_2305_MONOMER or MetaCyc_GH32_419_MONOMER or MetaCyc_GH32_1972_MONOMER or MetaCyc_GH32_2447_MONOMER or MetaCyc_GH32_2457_MONOMER

365. MNXR37882_i, EC 2.3.1.41
   CO(2) + a 3-oxo-decanoyl-[acp] + holo-[acyl-carrier protein] ⇌ an octanoyl-[acp] + a malonyl-[acp]  (intracellular)

366. MNXR37885_i, EC 2.3.1.41
   CO(2) + a 3-oxo-palmitoyl-[acp] + holo-[acyl-carrier protein] ⇌ a myristoyl-[acp] + a malonyl-[acp]  (intracellular)
   Genes: MetaCyc_GH32_419_MONOMER or MetaCyc_GH32_1972_MONOMER or MetaCyc_GH32_2447_MONOMER or MetaCyc_GH32_2457_MONOMER

367. MNXR64034_i, EC 2.3.1.41
   a cis-delta11-C30:1-[acp] + a malonyl-[acp] ⇌ a cis-delta13-3-oxo-C32:1-[acp] + CO(2) + holo-[acyl-carrier protein]  (intracellular)
   Genes: MetaCyc_GH32_419_MONOMER or MetaCyc_GH32_1972_MONOMER or MetaCyc_GH32_2447_MONOMER or MetaCyc_GH32_2457_MONOMER

368. MNXR64047_i, EC 2.3.1.41
   a cis-delta13-C32:1-[acp] + a malonyl-[acp] ⇌ a cis-delta15-3-oxo-C34:1-[acp] + CO(2) + holo-[acyl-carrier protein]  (intracellular)
   Genes: MetaCyc_GH32_419_MONOMER or MetaCyc_GH32_1972_MONOMER or MetaCyc_GH32_2447_MONOMER or MetaCyc_GH32_2457_MONOMER

369. MNXR64038_i, EC 2.3.1.41
   a cis-docos-3-enoyl-[acp] + a malonyl-[acp] ⇌ a cis-delta5-3-oxo-C24:1-[acp] + CO(2) + holo-[acyl-carrier protein]  (intracellular)
   Genes: MetaCyc_GH32_419_MONOMER or MetaCyc_GH32_1972_MONOMER or MetaCyc_GH32_2447_MONOMER or MetaCyc_GH32_2457_MONOMER

370. MNXR36837_i, EC 2.3.1.41
   CO(2) + a 3-oxoacyl-[acp] + holo-[acyl-carrier protein] ⇌ a 2,3,4-saturated fatty acyl-[acp] + a malonyl-[acp]  (intracellular)
   Genes: MetaCyc_GH32_2306_MONOMER or MetaCyc_GH32_419_MONOMER or MetaCyc_GH32_1972_MONOMER or MetaCyc_GH32_2447_MONOMER or MetaCyc_GH32_2457_MONOMER

371. MNXR20330_i, EC 1.3.1.9
   H(+) + NADH(2-) + a trans-2-enoyl-[acyl-carrier protein] ⇌ a 2,3,4-saturated fatty acyl-[acp] + NAD(+)  (intracellular)

372. MNXR20331_i, EC 1.3.1.10
   H(+) + a trans-2-enoyl-[acyl-carrier protein] + NADPH ⇌ NADP(+) + a 2,3,4-saturated fatty acyl-[acp]  (intracellular)

373. MNXR24381_i, EC 1.3.1.-
   a (1'-hydroxy-3',5'-dioxo-2'-(3''-oxobutanoyl)cyclohexyl)-3,5-dioxohexanethioate-[PKS-acp] + NADPH ⇌ a (1',5'-dihydroxy-3'-oxo-2'-(3''-oxobutanoyl)cyclohexyl)-3,5-dioxohexanethioate-[PKS-acp] + NADP(+)  (intracellular)
   Genes: MetaCyc_GH32_96_MONOMER or MetaCyc_GH32_1459_MONOMER

374. MNXR24265_i, EC 1.6.5.-
   3 H(+) + methyl-1,4-benzoquinone + NADPH ⇌ methyl-1,4-benzoquinol + NADP(+)  (intracellular)
   Genes: MetaCyc_GH32_1098_MONOMER

375. 3-succinoylsemialdehyde-pyridine dehydrogenase, EC 1.2.1.83
   2 H(+) + NADPH + 4-oxo-4-(pyridin-3-yl)butanoate ⇌ 4-oxo-4-(pyridin-3-yl)butanal + H2O + NADP(+)  (intracellular)
   KEGG R10105

376. pesudooxynicotine oxidase, EC 1.4.3.24
   H2O + dioxygen + pseudooxynicotine ⇌ 4-oxo-4-(pyridin-3-yl)butanal + hydrogen peroxide + methylammonium  (intracellular)
   KEGG R10103

377. MNXR61626_i, EC 1.1.1.157
   H(+) + NADPH + acetoacetyl-CoA ⇌ (S)-3-hydroxybutanoyl-CoA(4-) + NADP(+)  (intracellular)
   Genes: MetaCyc_GH32_2446_MONOMER

378. MNXR62429_i, EC 1.1.1.35
   H(+) + NADH(2-) + acetoacetyl-CoA ⇌ (S)-3-hydroxybutanoyl-CoA(4-) + NAD(+)  (intracellular)
   Genes: MetaCyc_GH32_2950_MONOMER

379. MNXR23949_i, EC 1.3.1.9
   H(+) + NADH(2-) + a trans hex-2-enoyl-[acp] ⇌ a hexanoyl-[acp] + NAD(+)  (intracellular)

380. MNXR63793_i, EC 2.3.1.41
   H(+) + a hexanoyl-[acp] + malonyl-CoA ⇌ CoA + CO(2) + a 3-oxo-octanoyl-[acp]  (intracellular)
   Genes: MetaCyc_GH32_1560_MONOMER or MetaCyc_GH32_1967_MONOMER or MetaCyc_GH32_2227_MONOMER or MetaCyc_GH32_2228_MONOMER or MetaCyc_GH32_2305_MONOMER or MetaCyc_GH32_419_MONOMER or MetaCyc_GH32_1972_MONOMER or MetaCyc_GH32_2447_MONOMER or MetaCyc_GH32_2457_MONOMER

381. MNXR37881_i, EC 2.3.1.41
   CO(2) + a 3-oxo-octanoyl-[acp] + holo-[acyl-carrier protein] ⇌ a malonyl-[acp] + a hexanoyl-[acp]  (intracellular)

382. MNXR37790_i
   a 3-oxo-petroslinoyl-[acp] + CO(2) + holo-[acyl-carrier protein] ⇌ a Δ4-hexadecenoyl-[acp] + a malonyl-[acp]  (intracellular)

383. MNXR24531_i, EC 2.3.1.41
   CoA + CO(2) + a 3-oxo-behenoyl-[acp] ⇌ icosanoyl-CoA(4-) + a malonyl-[acp]  (intracellular)
   Genes: MetaCyc_GH32_1560_MONOMER or MetaCyc_GH32_1967_MONOMER or MetaCyc_GH32_2227_MONOMER or MetaCyc_GH32_2228_MONOMER or MetaCyc_GH32_2305_MONOMER or MetaCyc_GH32_2306_MONOMER or MetaCyc_GH32_419_MONOMER or MetaCyc_GH32_1972_MONOMER or MetaCyc_GH32_2447_MONOMER or MetaCyc_GH32_2457_MONOMER

384. MNXR47463_i, EC 2.3.1.41
   CO(2) + an acetoacetyl-[acp] + holo-[acyl-carrier protein] ⇌ acetyl-[acyl-carrier protein] + a malonyl-[acp]  (intracellular)
   Genes: MetaCyc_GH32_1560_MONOMER or MetaCyc_GH32_2227_MONOMER or MetaCyc_GH32_2228_MONOMER or MetaCyc_GH32_2305_MONOMER or MetaCyc_GH32_2306_MONOMER

385. MNXR64018_i, EC 2.3.1.41
   a cis-delta19-C38:1-[acp] + a malonyl-[acp] ⇌ a cis-delta21-3-oxo-C40:1-[acp] + CO(2) + holo-[acyl-carrier protein]  (intracellular)
   Genes: MetaCyc_GH32_1560_MONOMER or MetaCyc_GH32_1967_MONOMER or MetaCyc_GH32_2227_MONOMER or MetaCyc_GH32_2228_MONOMER or MetaCyc_GH32_2305_MONOMER

386. MNXR37889_i, EC 3.1.2.14
   petroselinate + holo-[acyl-carrier protein] ⇌ a petroselinoyl-[acp] + H2O  (intracellular)

387. RXN3O-1803
   a palmitoyl-[acp] + a malonyl-[acp] ⇌ a 3-oxo-stearoyl-[acp] + CO(2) + holo-[acyl-carrier protein]  (intracellular)
   Genes: MetaCyc_GH32_1560_MONOMER or MetaCyc_GH32_1967_MONOMER or MetaCyc_GH32_2227_MONOMER or MetaCyc_GH32_2228_MONOMER or MetaCyc_GH32_2305_MONOMER

388. MNXR63788_i, EC 2.3.1.41
   H(+) + a palmitoyl-[acp] + malonyl-CoA ⇌ a 3-oxo-stearoyl-[acp] + CoA + CO(2)  (intracellular)
   Genes: MetaCyc_GH32_1560_MONOMER or MetaCyc_GH32_1967_MONOMER or MetaCyc_GH32_2227_MONOMER or MetaCyc_GH32_2228_MONOMER or MetaCyc_GH32_2305_MONOMER or MetaCyc_GH32_419_MONOMER or MetaCyc_GH32_1972_MONOMER or MetaCyc_GH32_2447_MONOMER or MetaCyc_GH32_2457_MONOMER

389. MNXR63289_i
   H(+) + 2-acetyllactate + an oxidized electron acceptor ⇌ CO(2) + butane-2,3-dione + AH2  (intracellular)

390. MNXR62055_i, EC 1.14.-.-
   H2O + 3-demethylubiquinol-8 + an oxidized electron acceptor ⇌ 5-methoxy-2-methyl-3-octaprenylhydroquinone + AH2 + dioxygen  (intracellular)

391. MNXR62255_i
   2 H(+) + ascorbate + an oxidized electron acceptor ⇌ AH2 + Ascorbate radical  (intracellular)

392. donor:hydrogen-peroxide oxidoreductase, EC 1.11.1.16, 1.11.1.21, 1.11.1.7
   2 H2O + an oxidized electron acceptor ⇌ hydrogen peroxide + AH2  (intracellular)
   Genes: MetaCyc_GH32_1821_MONOMER
   KEGG R03532

393. ammonia:acceptor oxidoreductase, EC 1.7.99.1
   AH2 + hydroxylamine ⇌ NH4(+) + H2O + an oxidized electron acceptor  (intracellular)
   Genes: MetaCyc_GH32_213_MONOMER or MetaCyc_GH32_587_MONOMER or MetaCyc_GH32_2686_MONOMER
   KEGG R00284

394. MNXR62777_i, EC 1.3.99.-
   H(+) + AH2 + N-methylmyosmine ⇌ (S)-nicotine + an oxidized electron acceptor  (intracellular)

395. MNXR62780_i
   H2O + an oxidized electron acceptor + 4-oxo-4-(pyridin-3-yl)butanoate ⇌ AH2 + 4-(6-hydroxypyridin-3-yl)-4-oxobutanoate  (intracellular)

396. MNXR63485_i, EC 1.97.1.3
   AH2 + poly(sulfide) macromolecule ⇌ poly(sulfide) macromolecule + hydrogen sulfide + an oxidized electron acceptor  (intracellular)
   Genes: MetaCyc_GH32_942_MONOMER or MetaCyc_GH32_1174_MONOMER or MetaCyc_GH32_3399_MONOMER

397. (R)-2-hydroxy-acid:acceptor 2-oxidoreductase, EC 1.1.99.6
   pyruvate + AH2 ⇌ (R)-lactate + an oxidized electron acceptor  (intracellular)
   Genes: MetaCyc_GH32_2393_MONOMER or MetaCyc_GH32_2394_MONOMER or MetaCyc_GH32_2424_MONOMER
   KEGG R00297

398. NADH:acceptor oxidoreductase, EC 1.6.99.3, 1.6.99.5
   H(+) + NADH(2-) + an oxidized electron acceptor ⇌ AH2 + NAD(+)  (intracellular)
   Genes: MetaCyc_GH32_3180_MONOMER or MetaCyc_GH32_2594_MONOMER or MetaCyc_GH32_2597_MONOMER or MetaCyc_GH32_2599_MONOMER or MetaCyc_GH32_2836_MONOMER or MetaCyc_GH32_3175_MONOMER or MetaCyc_GH32_3176_MONOMER or MetaCyc_GH32_3177_MONOMER or MetaCyc_GH32_3181_MONOMER or MetaCyc_GH32_3183_MONOMER or MetaCyc_GH32_3185_MONOMER or MetaCyc_GH32_3187_MONOMER
   KEGG R00281

399. MNXR23948_i, EC 1.3.1.9
   H(+) + NADH(2-) + a crotonyl-[acp] ⇌ a butyryl-[acp] + NAD(+)  (intracellular)

400. MNXR63792_i, EC 2.3.1.41
   H(+) + a butyryl-[acp] + malonyl-CoA ⇌ CoA + CO(2) + a 3-oxo-hexanoyl-[acp]  (intracellular)
   Genes: MetaCyc_GH32_1560_MONOMER or MetaCyc_GH32_1967_MONOMER or MetaCyc_GH32_2227_MONOMER or MetaCyc_GH32_2228_MONOMER or MetaCyc_GH32_2305_MONOMER or MetaCyc_GH32_419_MONOMER or MetaCyc_GH32_1972_MONOMER or MetaCyc_GH32_2447_MONOMER or MetaCyc_GH32_2457_MONOMER

401. MNXR37880_i, EC 2.3.1.41
   CO(2) + a 3-oxo-hexanoyl-[acp] + holo-[acyl-carrier protein] ⇌ a butyryl-[acp] + a malonyl-[acp]  (intracellular)
   Genes: MetaCyc_GH32_1560_MONOMER or MetaCyc_GH32_1967_MONOMER or MetaCyc_GH32_2227_MONOMER or MetaCyc_GH32_2228_MONOMER or MetaCyc_GH32_2305_MONOMER

402. MNXR64033_i, EC 2.3.1.41
   a cis-delta7-C26:1-[acp] + a malonyl-[acp] ⇌ a cis-delta9-3-oxo-C28:1-[acp] + CO(2) + holo-[acyl-carrier protein]  (intracellular)
   Genes: MetaCyc_GH32_1560_MONOMER or MetaCyc_GH32_1967_MONOMER or MetaCyc_GH32_2227_MONOMER or MetaCyc_GH32_2228_MONOMER or MetaCyc_GH32_2305_MONOMER

403. MNXR63219_i
   H(+) + a 2(R)-hydroperoxy fatty acid ⇌ CO(2) + H2O + fatty aldehyde  (intracellular)

404. MNXR7076_i, EC 4.1.1.68
   H(+) + (3E)-5-oxopent-3-ene-1,2,5-tricarboxylate ⇌ CO(2) + 2-oxohept-3-enedioate  (intracellular)
   Genes: MetaCyc_GH32_3644_MONOMER

405. MNXR62031_i, EC 4.1.1.41
   H(+) + (S)-methylmalonyl-CoA ⇌ CO(2) + propanoyl-CoA  (intracellular)
   Genes: MetaCyc_GH32_1396_MONOMER

406. MNXR61491_i, EC 2.1.3.1
   pyruvate + (S)-methylmalonyl-CoA ⇌ oxaloacetate + propanoyl-CoA  (intracellular)
   Genes: MetaCyc_GH32_1843_MONOMER

407. MNXR62675_i, EC 1.2.1.-
   H(+) + NADH(2-) + propanoyl-CoA ⇌ CoA + NAD(+) + propanal  (intracellular)
   Genes: MetaCyc_GH32_2919_MONOMER

408. MNXR23934_i, EC 1.3.1.9
   H(+) + NADH(2-) + a trans-octadec-2-enoyl-[acp] ⇌ a stearoyl-[acp] + NAD(+)  (intracellular)

409. RXN66-479
   phytenal: C20H38O + NAD(+) + H2O ⇌ phytenate: C20H37O2 + NADH(2-) + 2 H(+)  (intracellular)

410. RXN66-478
   phytol + NAD(+) ⇌ phytenal: C20H38O + NADH(2-) + H(+)  (intracellular)

411. MNXR22345_i, EC 1.1.1.35
   H(+) + NADH(2-) + 3-[(3aS,4S,5R,7aS)-5-hydroxy-7a-methyl-1-oxo-octahydro-1H-inden-4-yl]-3-oxopropanoyl-CoA ⇌ NAD(+) + 3-[(3aS,4S,5R,7aS)-5-hydroxy-7a-methyl-1-oxo-octahydro-1H-inden-4-yl]-3-hydroxypropanoyl-CoA  (intracellular)

412. MNXR22344_i, EC 4.2.1.-
   H2O + (2E)-3-[(3aS,4S,5R,7aS)-5-hydroxy-7a-methyl-1-oxo-octahydro-1H-inden-4-yl]prop-2-enoyl-CoA ⇌ 3-[(3aS,4S,5R,7aS)-5-hydroxy-7a-methyl-1-oxo-octahydro-1H-inden-4-yl]-3-hydroxypropanoyl-CoA  (intracellular)

413. Secondary_alcohol:NAD+ oxidoreductase, EC 1.1.1.1, 1.1.1.-
   H(+) + NADH(2-) + ketone ⇌ a secondary alcohol + NAD(+)  (intracellular)
   Genes: MetaCyc_GH32_3048_MONOMER
   KEGG R00624

414. MNXR62693_i, EC 1.2.1.-
   4 H(+) + NADH(2-) + 3-oxocholest-4-en-26-oate ⇌ 3-oxocholest-4-en-26-al + H2O + NAD(+)  (intracellular)

415. MNXR62694_i, EC 1.1.1.-
   H(+) + NADH(2-) + dioxygen + 3-oxocholest-4-en-26-ol ⇌ 3-oxocholest-4-en-26-al + 2 H2O + NAD(+)  (intracellular)

416. MNXR22320_i, EC 1.1.1.35
   H(+) + NADH(2-) + 3,24-dioxocholest-4-en-26-oyl-CoA ⇌ NAD(+) + 24-hydroxy-3-oxocholest-4-en-26-oyl-CoA  (intracellular)

417. MNXR22319_i, EC 4.2.1.-
   H2O + 3-oxocholest-4,24-dien-26-oyl-CoA ⇌ 24-hydroxy-3-oxocholest-4-en-26-oyl-CoA  (intracellular)

418. MNXR22364_i, EC 1.2.1.-
   2 H(+) + NADH(2-) + 3-oxo-24-ethyl-cholest-4-en-26-oate ⇌ 3-oxo-24-ethyl-26-al-cholest-4-ene + H2O + NAD(+)  (intracellular)

419. MNXR22365_i, EC 1.1.1.-
   H(+) + NADH(2-) + 3-oxo-24-ethyl-26-al-cholest-4-ene ⇌ 3-oxo-24-ethyl-26-hydroxy-cholest-4-ene + NAD(+)  (intracellular)

420. MNXR22366_i, EC 1.14.13.-
   H(+) + NADH(2-) + 3-oxo-24-ethyl-cholest-4-ene + dioxygen ⇌ 3-oxo-24-ethyl-26-hydroxy-cholest-4-ene + H2O + NAD(+)  (intracellular)

421. MNXR20704_i, EC 1.2.1.3
   H2O + octanal + NAD(+) ⇌ 2 H(+) + NADH(2-) + octanoate  (intracellular)
   Genes: MetaCyc_GH32_921_MONOMER or MetaCyc_GH32_2919_MONOMER

422. MNXR61444_i, EC 1.1.1.211, 1.1.1.35
   H(+) + NADH(2-) + 3-oxo-fatty acyl-CoA(4-) ⇌ a (3S)-3-hydroxyacyl-CoA + NAD(+)  (intracellular)
   Genes: MetaCyc_GH32_2950_MONOMER

423. MNXR20333_i, EC 4.2.1.17, 4.2.1.74
   H2O + a trans-2-enoyl-CoA ⇌ a (3S)-3-hydroxyacyl-CoA  (intracellular)
   Genes: MetaCyc_GH32_2950_MONOMER

424. MNXR20609_i, EC 5.1.2.3
   a (3R)-3-hydroxyacyl-CoA ⇌ a (3S)-3-hydroxyacyl-CoA  (intracellular)

425. Hydrogen:NAD+ oxidoreductase, EC 1.12.1.2, 1.8.1.15
   H(+) + NADH(2-) ⇌ NAD(+) + H2  (intracellular)
   Genes: MetaCyc_GH32_145_MONOMER or MetaCyc_GH32_146_MONOMER or MetaCyc_GH32_2835_MONOMER
   KEGG R00700

426. MNXR62576_i
   2 H(+) + a reduced hydrogenase 3 ⇌ an oxidized hydrogenase 3 + H2  (intracellular)
   Genes: MetaCyc_GH32_145_MONOMER or MetaCyc_GH32_146_MONOMER